169435.0 (lanl/friendlyNets): genome-scale metabolic model of Anaerotruncus colihominis
File 169435.0.xml in the GitHub repository lanl/friendlyNets.

The model has 998 reactions, 965 metabolites and 708 genes. Metabolites by compartment: cytosol 867, extracellular space 98.
The model file names no subsystems; reactions are grouped by the subsystem or pathway that their identifiers have in BiGG, VMH, KEGG or MetaCyc, so a group may be only a fragment of its pathway.

Subsystems (reactions, genes):
- Reactions with no subsystem: 216, 181
- Transport: 109, 130
- Exchange and demand reactions: 101, 0
- Purine metabolism: 64, 45
- Pyrimidine metabolism: 46, 28
- Porphyrin and chlorophyll metabolism: 34, 26
- Fatty acid biosynthesis: 28, 12
- Cysteine and methionine metabolism: 17, 16
- Glycine, serine and threonine metabolism: 17, 21
- Arginine and proline metabolism: 15, 13
- Glycolysis / Gluconeogenesis: 14, 26
- Nicotinate and nicotinamide metabolism: 13, 10
- Lysine biosynthesis: 13, 11
- Alanine, aspartate and glutamate metabolism: 13, 19
- Amino sugar and nucleotide sugar metabolism: 12, 11
- Pentose phosphate pathway: 12, 25
- Phenylalanine, tyrosine and tryptophan biosynthesis: 12, 10
- Pentose and glucuronate interconversions: 11, 14
- Terpenoid backbone biosynthesis: 11, 7
- Ubiquinone and other terpenoid-quinone biosynthesis: 11, 4
- Pantothenate and CoA biosynthesis: 10, 5
- Histidine metabolism: 10, 11
- One carbon pool by folate: 9, 7
- Galactose metabolism: 9, 11
- Thiamine metabolism: 8, 6
- Valine, leucine and isoleucine biosynthesis: 8, 9
- Propanoate metabolism: 8, 18
- Peptidoglycan biosynthesis: 7, 5
- Starch and sucrose metabolism: 7, 7
- Streptomycin biosynthesis: 6, 6
- Fatty acid elongation: 6, 1
- Fructose and mannose metabolism: 6, 6
- Citrate cycle (TCA cycle): 6, 10
- Glyoxylate and dicarboxylate metabolism: 5, 9
- Nitrogen metabolism: 5, 4
- Valine, leucine and isoleucine degradation: 5, 4
- Lipopolysaccharide biosynthesis: 5, 3
- Glycerophospholipid metabolism: 5, 2
- Pyruvate metabolism: 5, 8
- biotin biosynthesis I: 5, 3
- Methane metabolism: 4, 4
- Biotin metabolism: 4, 1
- Vitamin B6 metabolism: 4, 3
- Glycerolipid metabolism: 3, 8
- Folate biosynthesis: 3, 2
- D-Glutamine and D-glutamate metabolism: 3, 3
- Sulfur metabolism: 3, 1
- ubiquinol-8 biosynthesis (eukaryotic): 3, 0
- glycine biosynthesis II: 3, 0
- Lysine degradation: 2, 1
- Tyrosine metabolism: 2, 3
- Inositol phosphate metabolism: 2, 1
- Phenylalanine metabolism: 2, 6
- Riboflavin metabolism: 2, 1
- Carbon fixation in photosynthetic organisms: 2, 11
- Ascorbate and aldarate metabolism: 2, 2
- Tryptophan metabolism: 2, 2
- Butanoate metabolism: 2, 4
- adenosylcobalamin biosynthesis II (aerobic): 2, 1
- D-Alanine metabolism: 2, 3
- long-chain fatty acid activation: 2, 2
- molybdenum cofactor biosynthesis: 2, 4
- bis(guanylyl molybdenum cofactor) biosynthesis: 2, 1
- superpathway of chorismate metabolism: 2, 0
- L-methionine biosynthesis I: 2, 0
- Benzoate degradation: 1, 1
- S-adenosyl-L-methionine cycle I: 1, 1
- superpathway of (Kdo)2-lipid A biosynthesis: 1, 2
- (aminomethyl)phosphonate degradation: 1, 1
- Taurine and hypotaurine metabolism: 1, 2
- 2-deoxy-D-glucose 6-phosphate degradation: 1, 1
- Fatty Acid Degradation: 1, 1
- L-lysine biosynthesis I: 1, 2
- superoxide radicals degradation: 1, 1
- rubber biosynthesis: 1, 1
- glycerol degradation V: 1, 4
- Glutathione metabolism: 1, 3
- ophiobolin F biosynthesis: 1, 1
- aerobic respiration I (cytochrome c): 1, 4
- Selenocompound metabolism: 1, 1
- arsenic detoxification (mammals): 1, 1
- 9-decynoate biosynthesis: 1, 1
- sedoheptulose bisphosphate bypass: 1, 2
- thiamine diphosphate biosynthesis I (E. coli): 1, 1
- cytidylyl molybdenum cofactor biosynthesis: 1, 2
- guanylyl molybdenum cofactor biosynthesis: 1, 1
- pyruvate fermentation to acetate and lactate I: 1, 1
- methylerythritol phosphate pathway I: 1, 1
- superpathway of fucose and rhamnose degradation: 1, 1
- glycogen degradation I: 1, 2
- L-lysine degradation VII: 1, 0
- poly(ribitol phosphate) wall teichoic acid biosynthesis I (B. subtilis): 1, 0
- enterobacterial common antigen biosynthesis: 1, 0
- trehalose biosynthesis I: 1, 0
- pyridoxal 5'-phosphate biosynthesis II: 1, 0
- L-cysteine degradation II: 1, 0
- ATP biosynthesis: 1, 0

Biomass reaction biomass: 0.00719528 Mn2+ + 0.0251172 Phosphatidylglycerol dioctadecanoyl + 0.00309563 Stearoyllipoteichoic acid (n=24), linked, unsubstituted + 0.00719528 Sulfate + 0.00309563 Stearoyllipoteichoic acid (n=24), linked, glucose substituted + 0.0251172 phosphatidylethanolamine dioctadecanoyl + 0.00719528 Heme + 0.0251172 Stearoylcardiolipin (B. subtilis) + 0.00309563 Stearoyllipoteichoic acid (n=24), linked, N-acetyl-D-glucosamine + 0.00309563 tcam + 0.00719528 Ca2+ + 0.00309563 Stearoyllipoteichoic acid (n=24), linked, D-alanine substituted + 0.0116907 dGTP + 0.00719528 S-Adenosyl-L-methionine + 0.409331 Glycine + 0.176189 L-Phenylalanine + RNA transcription + Protein biosynthesis + 0.00719528 Siroheme + 0.161028 L-Proline + 0.00719528 Calomide + 0.00719528 Tetrahydrofolate + 0.00719528 FAD + 0.0544956 L-Tryptophan + 0.0151845 TTP + 0.0424026 GTP + 0.00309563 glycerol teichoic acid (n=45), linked, unsubstituted + 0.11104 L-Tyrosine + 0.186842 L-Threonine + 0.267561 L-Alanine + 0.0261242 CTP + 0.261005 L-Glutamine + 41.2914 ATP + 0.00719528 NADP + 0.056954 L-Cysteine + 0.00719528 Fe2+ + 0.00719528 BIOT + 0.193398 L-Arginine + 0.00719528 Putrescine + 0.34746 L-Leucine + 0.00719528 UDP-N-acetylglucosamine + 0.00719528 CoA + 0.00719528 ACP + 0.00719528 Spermidine + 0.148326 L-Aspartate + 0.00719528 TPP + 0.00309563 glycerol teichoic acid (n=45), linked, D-ala substituted + 0.00719528 Mg + 0.00309563 Bactoprenyl diphosphate + 0.00719528 NAD + DNA replication + 0.261005 L-Glutamate + 0.00309563 Peptidoglycan polymer (n subunits) + 0.0151845 dATP + 0.00719528 FMN + 0.00719528 K+ + 0.216753 L-Serine + 0.00719528 GSH + 0.00719528 Zn2+ + 0.00719528 Menaquinone 8 + 0.307716 L-Valine + 0.148326 L-Asparagine + 41.257 H+ + 0.0819482 L-Histidine + 0.113498 L-Methionine + 0.00719528 Cl- + 0.0116907 dCTP + 0.00719528 Riboflavin + 0.270429 L-Isoleucine + 0.0282247 UTP + 0.00719528 5-Methyltetrahydrofolate + 0.00719528 fe3 + 0.323695 L-Lysine + 0.00719528 10-Formyltetrahydrofolate + 0.00309563 glycerol teichoic acid (n=45), linked, glucose substituted + 0.00719528 Ubiquinone-8 + 0.00719528 Co2+ + 0.00719528 Cu2+ + 0.00719528 Pyridoxal phosphate + 0.00719528 2-Demethylmenaquinone 8 => 0.00719528 apo-ACP + Biomass + 0.00719528 Cobinamide + 41.2498 Phosphate + 0.00719528 Dimethylbenzimidazole + 41.257 ADP + 0.0123825 Peptidoglycan polymer (n-1 subunits) + 45.354 H2O + 0.184897 PPi